One subsystem of AGORA 1.03 Proteus mirabilis ATCC 29906, a genome-scale metabolic model of Proteus mirabilis ATCC 29906: 25 reactions and 30 genes.

1. aspartate kinase, irreversible
   L-aspartate(1-) + ATP => 4-Phospho-L-aspartate + ADP  (cytosol)
   Genes: 525369.4.peg.2007 or 525369.4.peg.2595 or 525369.4.peg.2980

2. aspartate-semialdehyde dehydrogenase, EC 1.2.1.11
   L-Aspartate 4-semialdehyde + NADP+ + phosphate <=> 4-Phospho-L-aspartate + H+ + NADPH  (cytosol)
   Genes: 525369.4.peg.3067 or 525369.4.peg.718

3. Choline sulfate sulfohydrolase, EC 3.1.6.6
   Choline sulfate + H2O => Choline + H+ + sulfate  (cytosol)
   Genes: g.2021.peg.484

4. choline dehydrogenase, EC 1.1.1, 1.1.1.1
   Choline + NAD+ => betaine aldehyde + H+ + NADH  (cytosol)
   Genes: ((g.2021.peg.2314)) or ((g.2021.peg.863 or g.2021.peg.2794))

5. betaine-aldehyde dehydrogenase, EC 1.2.1.8
   betaine aldehyde + H2O + NAD+ => glycine betaine + 2 H+ + NADH  (cytosol)
   Genes: g.2021.peg.2103

6. betaine-aldehyde dehydrogenase, EC 1.2.1.8
   betaine aldehyde + H2O + NADP+ => glycine betaine + 2 H+ + NADPH  (cytosol)
   Genes: g.2021.peg.2103

7. glycerate dehydrogenase
   H+ + 3-hydroxypyruvate + NADH <=> D-glycerate + NAD+  (cytosol)
   Genes: ((g.2021.peg.28)) or ((g.2021.peg.28)) or ((g.2021.peg.28))

8. Glycerate dehydrogenase (NADP)
   H+ + 3-hydroxypyruvate + NADPH <=> D-glycerate + NADP+  (cytosol)
   Genes: ((g.2021.peg.28)) or ((g.2021.peg.28))

9. homoserine dehydrogenase (NADH)
   L-homoserine + NAD+ <=> L-Aspartate 4-semialdehyde + H+ + NADH  (cytosol)
   Genes: 525369.4.peg.2007 or 525369.4.peg.2980

10. homoserine dehydrogenase (NADPH), EC 1.1.1.3
   L-homoserine + NADP+ <=> L-Aspartate 4-semialdehyde + H+ + NADPH  (cytosol)
   Genes: 525369.4.peg.2007 or 525369.4.peg.2980

11. homoserine kinase, EC 2.7.1.39
   ATP + L-homoserine => ADP + H+ + O-phosphonato-L-homoserine(2-)  (cytosol)
   Genes: 525369.4.peg.2006

12. Threonine Synthase, EC 4.2.3.1
   H2O + O-phosphonato-L-homoserine(2-) => phosphate + L-threonine  (cytosol)
   Genes: 525369.4.peg.2005

13. Threonine aldolase
   L-threonine => acetaldehyde + Glycine  (cytosol)
   Genes: 525369.4.peg.146

14. glycine-cleavage complex, EC 1.4.4.2
   Glycine + H+ + Lipoylprotein => S-Aminomethyldihydrolipoylprotein + CO2  (cytosol)
   Genes: g.2021.peg.3030

15. glycine cleavage complex, EC 2.1.2.10
   S-Aminomethyldihydrolipoylprotein + 5,6,7,8-Tetrahydrofolate => Dihydrolipolprotein + 5,10-Methylenetetrahydrofolate + Ammonium  (cytosol)
   Genes: ((g.2021.peg.3021) and (g.2021.peg.3090)) or ((g.2021.peg.3143))

16. glycine-cleavage complex, EC 1.8.1.4
   Dihydrolipolprotein + NAD+ => H+ + Lipoylprotein + NADH  (cytosol)
   Genes: ((g.2021.peg.3555)) or ((g.2021.peg.3030) and (g.2021.peg.3090)) or ((g.2021.peg.3090))

17. Glycine Hydroxymethyltransferase, Reversible, EC 2.1.2.1
   L-serine + 5,6,7,8-Tetrahydrofolate <=> Glycine + H2O + 5,10-Methylenetetrahydrofolate  (cytosol)
   Genes: 525369.4.peg.796

18. glycine C-acetyltransferase, EC 2.3.1.29, 2.3.1.37
   Acetyl-CoA + Glycine <=> L-2-amino-3-oxobutanoic acid + CoA  (cytosol)
   Genes: 525369.4.peg.3030

19. L-threonine dehydrogenase, EC 1.1.1.103
   NAD+ + L-threonine => L-2-amino-3-oxobutanoic acid + H+ + NADH  (cytosol)
   Genes: 525369.4.peg.3029

20. L-Threonine Deaminase, EC 4.3.1.19
   L-threonine => 2-Oxobutanoate + Ammonium  (cytosol)
   Genes: 525369.4.peg.2948

21. 3-Phospho-D-glycerateNAD+ 2-oxidoreductase
   3-Phospho-D-glycerate + NAD+ <=> 3-phosphonatooxypyruvate(3-) + H+ + NADH  (cytosol)
   Genes: 525369.4.peg.885 or 525369.4.peg.934

22. Phosphoserine Transaminase, EC 2.6.1.52
   3-phosphonatooxypyruvate(3-) + L-glutamate(1-) => 2-Oxoglutarate + O-Phospho-L-serine  (cytosol)
   Genes: 525369.4.peg.1506

23. Phosphoserine Phosphatase (L-Serine), EC 3.1.3.3
   H2O + O-Phospho-L-serine => phosphate + L-serine  (cytosol)
   Genes: 525369.4.peg.2359 or 525369.4.peg.3400

24. L-Serine hydro-lyase (adding homocysteine)
   Hydrogen sulfide + L-serine => L-cysteine + H2O  (cytosol)
   Genes: g.2021.peg.339

25. d_Serine deaminase, EC 4.3.1.18
   D-serine => Ammonium + pyruvate  (cytosol)
   Genes: g.2021.peg.146

Subsystem: Glycine, serine, alanine, and threonine metabolism